One subsystem of Reduced_model_CF_ZeLa_P4_Bio146 (LewisLabUCSD/iCHO3K), a genome-scale metabolic model of an organism or community that the file does not name: 288 reactions and 76 genes (part 1 of 2).

reaction | equation | compartment | EC | gene rule | PMID
7-glutamyl-10FTHF transport, mitochondrial | 10-formyltetrahydrofolate-[glu](7) [mitochondrion] -> 10-formyltetrahydrofolate-[glu](7) [cytosol] | several | - | - | -
3-methyl-2-oxobutanoate mitochondrial transport via proton symport | proton [cytosol] + 3-methyl-2-oxobutanoate [cytosol] <-> proton [mitochondrion] + 3-methyl-2-oxobutanoate [mitochondrion] | several | - | - | -
3-Methyl-2-oxopentanoate mitochondrial transport via proton symport | proton [cytosol] + (s)-3-methyl-2-oxopentanoate [cytosol] <-> proton [mitochondrion] + (s)-3-methyl-2-oxopentanoate [mitochondrion] | several | - | - | -
4-methyl-2-oxopentanoate mitochondrial transport via proton symport | proton [cytosol] + 4-methyl-2-oxopentanoate [cytosol] <-> proton [mitochondrion] + 4-methyl-2-oxopentanoate [mitochondrion] | several | - | - | -
Transport of 5, 8, 11, 14, 17-Eicosapentenoic Acid, Mitochondrial | proton [cytosol] + 5,8,11,14,17-eicosapentenoic acid [mitochondrion] -> proton [mitochondrion] + 5,8,11,14,17-eicosapentenoic acid [cytosol] | several | - | Ucp1 | -
7-glutamyl-DHF transport,m mitochondrial | heptaglutamyl folate (dhf) [mitochondrion] -> heptaglutamyl folate (dhf) [cytosol] | several | - | - | -
7-glutamyl-THF transport,m mitochondrial | heptaglutamyl folate (thf) [mitochondrion] -> heptaglutamyl folate (thf) [cytosol] | several | - | - | -
Acetoacetate mitochondrial transport via H+ symport | proton [cytosol] + acetoacetate [cytosol] <-> proton [mitochondrion] + acetoacetate [mitochondrion] | several | - | Slc16a1 | -
acetaldehyde mitochondrial diffusion | acetaldehyde [mitochondrion] <-> acetaldehyde [cytosol] | several | - | - | -
acetone mitochondrial transport via proton symport | proton [cytosol] + Acetone [cytosol] <-> proton [mitochondrion] + Acetone [mitochondrion] | several | - | Slc16a1 | -
O-acetylcarnintine transport into mitochondria via diffusion | o acetylcarnitine c9h17no4 [cytosol] -> o acetylcarnitine c9h17no4 [mitochondrion] | several | - | Slc25a20 | -
Mitochondrial Carrier (Mc) Tcdb:2.A.29.8.3 | o acetylcarnitine c9h17no4 [cytosol] + l-carnitine [mitochondrion] <-> o acetylcarnitine c9h17no4 [mitochondrion] + l-carnitine [cytosol] | several | - | Slc25a20 | -
HMR 2603 | l-carnitine [cytosol] + Lauroylcarnitine [mitochondrion] <-> l-carnitine [mitochondrion] + Lauroylcarnitine [cytosol] | several | - | Slc25a20 | -
L-carnitine transport out of mitochondria via diffusion | l-carnitine [mitochondrion] -> l-carnitine [cytosol] | several | - | Slc25a20 | -
HMR_2606 | l-carnitine [cytosol] + tridecanoylcarnitine [mitochondrion] <-> l-carnitine [mitochondrion] + tridecanoylcarnitine [cytosol] | several | - | Slc25a20 | -
Carnitine O-Acetyltransferase | coenzyme a + Lauroylcarnitine <-> l-carnitine + dodecanoyl-coa (n-c12:0coa) | mitochondrion | - | Crat or Cpt2 | -
Carnitine O-Acetyltransferase | coenzyme a + tridecanoylcarnitine <-> l-carnitine + tridecanoyl coenzyme a | mitochondrion | - | Crat or Cpt2 | -
HMR 2609 | l-carnitine [cytosol] + tetradecanoylcarnitine [mitochondrion] <-> l-carnitine [mitochondrion] + tetradecanoylcarnitine [cytosol] | several | - | Slc25a20 | -
Carnitine O-Acetyltransferase | 2 proton + l-carnitine + 9e-tetradecenoyl coenzyme a <-> coenzyme a + tetradecanoylcarnitine | mitochondrion | - | Crat or Cpt2 | -
HMR_2616 | l-carnitine [cytosol] + tetradecenoylcarnitine(7) [mitochondrion] <-> l-carnitine [mitochondrion] + tetradecenoylcarnitine(7) [cytosol] | several | - | Slc25a20 | -
Carnitine O-Acetyltransferase | l-carnitine + cis-7-tetradecenoyl-CoA <-> coenzyme a + tetradecenoylcarnitine(7) | mitochondrion | - | Crat or Cpt2 | -
HMR 2621 | l-carnitine [cytosol] + tetradecenoylcarnitine(9) [mitochondrion] <-> l-carnitine [mitochondrion] + tetradecenoylcarnitine(9) [cytosol] | several | - | Slc25a20 | -
Carnitine O-Acetyltransferase | l-carnitine + (5Z)-tetradecenoyl-CoA(4-) <-> coenzyme a + tetradecenoylcarnitine(9) | mitochondrion | - | Crat or Cpt2 | -
HMR 2624 | l-carnitine [cytosol] + pendtadenoyl carnitine [mitochondrion] <-> l-carnitine [mitochondrion] + pendtadenoyl carnitine [cytosol] | several | - | Slc25a20 | -
HMR 2634 | l-carnitine [cytosol] + trans-hexadec-2-enoyl carnitine [mitochondrion] <-> l-carnitine [mitochondrion] + trans-hexadec-2-enoyl carnitine [cytosol] | several | - | Slc25a20 | -
Carnitine O-Acetyltransferase | l-carnitine + 7z-hexadecenoyl coenzyme a <-> coenzyme a + trans-hexadec-2-enoyl carnitine | mitochondrion | - | Crat or Cpt2 | -
HMR 2644 | l-carnitine [cytosol] + heptadecanoyl carnitine [mitochondrion] <-> l-carnitine [mitochondrion] + heptadecanoyl carnitine [cytosol] | several | - | Slc25a20 | -
HMR_2655 | l-carnitine [cytosol] + stearoylcarnitine [mitochondrion] <-> l-carnitine [mitochondrion] + stearoylcarnitine [cytosol] | several | - | Slc25a20 | -
Carnitine O-Acetyltransferase | l-carnitine + 13z-octadecenoyl coenzyme a <-> coenzyme a + octadecenoyl carnitine | mitochondrion | - | Crat or Cpt2 | -
Mitochondrial Carrier (Mc) Tcdb:2.A.29.8.3 | l-carnitine [mitochondrion] + octadecenoyl carnitine [cytosol] <-> l-carnitine [cytosol] + octadecenoyl carnitine [mitochondrion] | several | - | Slc25a20 | -
HMR 2661 | l-carnitine [cytosol] + Vaccenyl carnitine [mitochondrion] <-> l-carnitine [mitochondrion] + Vaccenyl carnitine [cytosol] | several | - | Slc25a20 | -
Carnitine O-Acetyltransferase | coenzyme a + Vaccenyl carnitine <-> l-carnitine + cis-vaccenoyl CoA | mitochondrion | - | Crat or Cpt2 | -
HMR 2667 | l-carnitine [mitochondrion] + elaidic carnitine [cytosol] <-> l-carnitine [cytosol] + elaidic carnitine [mitochondrion] | several | - | Slc25a20 | -
HMR 2670 | l-carnitine [cytosol] + octadecenoylcarnitine(11) [mitochondrion] <-> l-carnitine [mitochondrion] + octadecenoylcarnitine(11) [cytosol] | several | - | Slc25a20 | -
Carnitine O-Acetyltransferase | l-carnitine + 9e-octadecenoic acid <-> coenzyme a + elaidic carnitine | mitochondrion | - | Crat or Cpt2 | -
Carnitine O-Acetyltransferase | l-carnitine + (7Z)-octadecenoyl-CoA <-> coenzyme a + octadecenoylcarnitine(11) | mitochondrion | - | Crat or Cpt2 | -
HMR 2673 | l-carnitine [mitochondrion] + linoelaidyl carnitine [cytosol] <-> l-carnitine [cytosol] + linoelaidyl carnitine [mitochondrion] | several | - | Slc25a20 | -
HMR 2676 | l-carnitine [cytosol] + nonadecanoylcarnitine [mitochondrion] <-> l-carnitine [mitochondrion] + nonadecanoylcarnitine [cytosol] | several | - | Slc25a20 | -
Carnitine O-Acetyltransferase | coenzyme a + nonadecanoylcarnitine <-> l-carnitine + nonadecanoyl coenzyme a | mitochondrion | - | Crat or Cpt2 | -
HMR 2679 | l-carnitine [cytosol] + arachidyl carnitine [mitochondrion] <-> l-carnitine [mitochondrion] + arachidyl carnitine [cytosol] | several | - | Slc25a20 | -
HMR 2682 | l-carnitine [cytosol] + eicosenoylcarnitine(7) [mitochondrion] <-> l-carnitine [mitochondrion] + eicosenoylcarnitine(7) [cytosol] | several | - | Slc25a20 | -
Carnitine O-Acetyltransferase | l-carnitine + 13z-eicosenoyl coenzyme a <-> coenzyme a + eicosenoylcarnitine(7) | mitochondrion | - | Crat or Cpt2 | -
HMR 2685 | l-carnitine [cytosol] + eicosenoylcarnitine(9) [mitochondrion] <-> l-carnitine [mitochondrion] + eicosenoylcarnitine(9) [cytosol] | several | - | Slc25a20 | -
Carnitine O-Acetyltransferase | l-carnitine + 11z-eicosenoyl coenzyme a <-> coenzyme a + eicosenoylcarnitine(9) | mitochondrion | - | Crat or Cpt2 | -
HMR 2688 | l-carnitine [cytosol] + eicosenoylcarnitine(11) [mitochondrion] <-> l-carnitine [mitochondrion] + eicosenoylcarnitine(11) [cytosol] | several | - | Slc25a20 | -
Carnitine O-Acetyltransferase | l-carnitine + 9z-eicosenoyl coenzyme a <-> coenzyme a + eicosenoylcarnitine(11) | mitochondrion | - | Crat or Cpt2 | -
HMR 2691 | l-carnitine [mitochondrion] + 8z,11z-eicosadienoylcarnitine [cytosol] <-> l-carnitine [cytosol] + 8z,11z-eicosadienoylcarnitine [mitochondrion] | several | - | Slc25a20 | -
Carnitine O-Acetyltransferase | l-carnitine + 8z,11z-eicosadienoyl coenzyme a <-> coenzyme a + 8z,11z-eicosadienoylcarnitine | mitochondrion | - | Crat or Cpt2 | -
HMR 2695 | l-carnitine [mitochondrion] + 5z,8z,11z-eicosatrienoylcarnitine [cytosol] <-> l-carnitine [cytosol] + 5z,8z,11z-eicosatrienoylcarnitine [mitochondrion] | several | - | Slc25a20 | -
Carnitine O-Acetyltransferase | l-carnitine + 5z,8z,11z-eicosatrienoyl coenzyme a <-> coenzyme a + 5z,8z,11z-eicosatrienoylcarnitine | mitochondrion | - | Crat or Cpt2 | -
HMR 2700 | l-carnitine [cytosol] + heneicosanoylcarnitine [mitochondrion] <-> l-carnitine [mitochondrion] + heneicosanoylcarnitine [cytosol] | several | - | Slc25a20 | -
Carnitine O-Acetyltransferase | coenzyme a + heneicosanoylcarnitine <-> l-carnitine + heneicosanoyl coenzyme a | mitochondrion | - | Crat or Cpt2 | -
HMR 2703 | l-carnitine [cytosol] + docosanoylcarnitine [mitochondrion] <-> l-carnitine [mitochondrion] + docosanoylcarnitine [cytosol] | several | - | Slc25a20 | -
Carnitine O-Acetyltransferase | coenzyme a + docosanoylcarnitine <-> l-carnitine + docosanoyl coenzyme a | mitochondrion | - | Crat or Cpt2 | -
HMR 2706 | l-carnitine [cytosol] + docosenoylcarnitine [mitochondrion] <-> l-carnitine [mitochondrion] + docosenoylcarnitine [cytosol] | several | - | Slc25a20 | -
Carnitine O-Acetyltransferase | l-carnitine + Docosenoyl-CoA <-> coenzyme a + docosenoylcarnitine | mitochondrion | - | Crat or Cpt2 | -
HMR 2709 | l-carnitine [cytosol] + docosenoylcarnitine(11) [mitochondrion] <-> l-carnitine [mitochondrion] + docosenoylcarnitine(11) [cytosol] | several | - | Slc25a20 | -
Carnitine O-Acetyltransferase | l-carnitine + 11z-docosenoyl coenzyme a <-> coenzyme a + docosenoylcarnitine(11) | mitochondrion | - | Crat or Cpt2 | -
HMR 2712 | l-carnitine [cytosol] + octadecatrienoylcarnitine [mitochondrion] <-> l-carnitine [mitochondrion] + octadecatrienoylcarnitine [cytosol] | several | - | Slc25a20 | -
Carnitine O-Acetyltransferase | coenzyme a + octadecatrienoylcarnitine <-> l-carnitine + (9Z,12Z,15Z-Octadecatrienoyl) coenzyme A | mitochondrion | - | Crat or Cpt2 | -
HMR 2715 | l-carnitine [mitochondrion] + stearidonyl carnitine [cytosol] <-> l-carnitine [cytosol] + stearidonyl carnitine [mitochondrion] | several | - | Slc25a20 | -
HMR 2718 | l-carnitine [mitochondrion] + eicosatetranoyl carnitine [cytosol] <-> l-carnitine [cytosol] + eicosatetranoyl carnitine [mitochondrion] | several | - | Slc25a20 | -
HMR 2722 | l-carnitine [mitochondrion] + O-timnodonyl-L-carnitine [cytosol] <-> l-carnitine [cytosol] + O-timnodonyl-L-carnitine [mitochondrion] | several | - | Slc25a20 | -
HMR 2727 | l-carnitine [mitochondrion] + clupanodonyl carnitine [cytosol] <-> l-carnitine [cytosol] + clupanodonyl carnitine [mitochondrion] | several | - | Slc25a20 | -
HMR 2731 | l-carnitine [cytosol] + cervonyl carnitine [mitochondrion] <-> l-carnitine [mitochondrion] + cervonyl carnitine [cytosol] | several | - | Slc25a20 | -
HMR 2734 | l-carnitine [mitochondrion] + 11z,14z,17z-eicosatrienoylcarnitine [cytosol] <-> l-carnitine [cytosol] + 11z,14z,17z-eicosatrienoylcarnitine [mitochondrion] | several | - | Slc25a20 | -
Carnitine O-Acetyltransferase | l-carnitine + 11z,14z,17z-eicosatrienoyl coenzyme a <-> coenzyme a + 11z,14z,17z-eicosatrienoylcarnitine | mitochondrion | - | Crat or Cpt2 | -
HMR 2737 | l-carnitine [mitochondrion] + 13z,16z,19z-docosatrienoylcarnitine [cytosol] <-> l-carnitine [cytosol] + 13z,16z,19z-docosatrienoylcarnitine [mitochondrion] | several | - | Slc25a20 | -
Carnitine O-Acetyltransferase | l-carnitine + 13z,16z,19z-docosatrienoyl coenzyme a <-> coenzyme a + 13z,16z,19z-docosatrienoylcarnitine | mitochondrion | - | Crat or Cpt2 | -
HMR 2740 | l-carnitine [mitochondrion] + 10z,13z,16z,19z-docosatetraenoylcarnitine [cytosol] <-> l-carnitine [cytosol] + 10z,13z,16z,19z-docosatetraenoylcarnitine [mitochondrion] | several | - | Slc25a20 | -
Carnitine O-Acetyltransferase | l-carnitine + 10z,13z,16z,19z-docosatetraenoyl coenzyme a <-> coenzyme a + 10z,13z,16z,19z-docosatetraenoylcarnitine | mitochondrion | - | Crat or Cpt2 | -
HMR_2744 | l-carnitine [cytosol] + linoleyl carnitine [mitochondrion] <-> l-carnitine [mitochondrion] + linoleyl carnitine [cytosol] | several | - | Slc25a20 | -
HMR_2748 | l-carnitine [cytosol] + gamma-linolenyl carnitine [mitochondrion] <-> l-carnitine [mitochondrion] + gamma-linolenyl carnitine [cytosol] | several | - | Slc25a20 | -
HMR 2753 | l-carnitine [cytosol] + O-dihomo-gamma-linolenyl-L-carnitine [mitochondrion] <-> l-carnitine [mitochondrion] + O-dihomo-gamma-linolenyl-L-carnitine [cytosol] | several | - | Slc25a20 | -
HMR 2757 | l-carnitine [cytosol] + c20:4 carnitine [mitochondrion] <-> l-carnitine [mitochondrion] + c20:4 carnitine [cytosol] | several | - | Slc25a20 | -
HMR 2760 | l-carnitine [cytosol] + Docosa-4,7,10,13,16-pentaenoyl carnitine [mitochondrion] <-> l-carnitine [mitochondrion] + Docosa-4,7,10,13,16-pentaenoyl carnitine [cytosol] | several | - | Slc25a20 | -
HMR 2775 | l-carnitine [mitochondrion] + 10z,13z,16z-docosatrienoylcarnitine [cytosol] <-> l-carnitine [cytosol] + 10z,13z,16z-docosatrienoylcarnitine [mitochondrion] | several | - | Slc25a20 | -
Carnitine O-Acetyltransferase | l-carnitine + 10z,13z,16z-docosatrienoyl coenzyme a <-> coenzyme a + 10z,13z,16z-docosatrienoylcarnitine | mitochondrion | - | Crat or Cpt2 | -
carnitine/acyl carnitine translocase, peroxisome | l-carnitine [cytosol] + c20:4 carnitine [peroxisome] -> l-carnitine [peroxisome] + c20:4 carnitine [cytosol] | several | - | - | -
Mitochondrial Carrier (Mc) Tcdb:2.A.29.8.3 | l-carnitine [mitochondrion] + octanoyl carnitine [cytosol] <-> l-carnitine [cytosol] + octanoyl carnitine [mitochondrion] | several | - | Slc25a20 | -
Mitochondrial Carrier (Mc) Tcdb:2.A.29.8.3 | l-carnitine [mitochondrion] + L-Palmitoylcarnitine [cytosol] <-> l-carnitine [cytosol] + L-Palmitoylcarnitine [mitochondrion] | several | - | Slc25a20 | -
Mitochondrial Carrier (Mc) Tcdb:2.A.29.8.3 | l-carnitine [mitochondrion] + propionyl-carnitine [cytosol] <-> l-carnitine [cytosol] + propionyl-carnitine [mitochondrion] | several | - | Slc25a20 | -
Mitochondrial Carrier (Mc) Tcdb:2.A.29.8.3 | butyryl carnitine [cytosol] + l-carnitine [mitochondrion] <-> l-carnitine [cytosol] + butyryl carnitine [mitochondrion] | several | - | Slc25a20 | -
acetate mitochondrial transport via proton symport | proton [cytosol] + acetate [cytosol] <-> proton [mitochondrion] + acetate [mitochondrion] | several | - | Slc16a1 | -
adenosine facilated transport in mitochondria | adenosine [cytosol] <-> adenosine [mitochondrion] | several | - | LOC100754792 | -
diffusion of S-Adenosyl-L-homocysteine | s-adenosyl-l-homocysteine [mitochondrion] <-> s-adenosyl-l-homocysteine [cytosol] | several | - | - | -
S-Adenosyl-L-methionine reversible transport, mitochondrial | s-adenosyl-l-methionine [cytosol] + s-adenosyl-l-homocysteine [mitochondrion] <-> s-adenosyl-l-homocysteine [cytosol] + s-adenosyl-l-methionine [mitochondrion] | several | - | Slc25a26 | -
diffusion of S-Adenosyl-L-methionine | s-adenosyl-l-methionine [cytosol] <-> s-adenosyl-l-methionine [mitochondrion] | several | - | Slc25a26 | -
L-asparagine transport, mitochondrial | l-asparagine [cytosol] -> l-asparagine [mitochondrion] | several | - | - | -
ADP/ATP transporter, mitochondrial | adp c10h12n5o10p2 [cytosol] + atp c10h12n5o13p3 [mitochondrion] -> atp c10h12n5o13p3 [cytosol] + adp c10h12n5o10p2 [mitochondrion] | several | 2.7.4.6 | Slc25a31 or Slc25a5 or Slc25a4 or Slc25a42 or LOC100761654 | -
(R)-3-Hydroxybutanoate mitochondrial transport via H+ symport | proton [cytosol] + (r)-3-hydroxybutanoate [cytosol] <-> proton [mitochondrion] + (r)-3-hydroxybutanoate [mitochondrion] | several | - | - | -
Butyrate mitochondrial transport via proton symport, reversible | proton [cytosol] + butyrate (n-c4:0) [cytosol] <-> proton [mitochondrion] + butyrate (n-c4:0) [mitochondrion] | several | - | Slc16a1 | -
choline transport via diffusion (cytosol to mitochondria) | proton [mitochondrion] + choline c5h14no [cytosol] <-> proton [cytosol] + choline c5h14no [mitochondrion] | several | - | Slc44a1 | -
cholesterol intracellular transport | chsterol c [lysosome] <-> chsterol c [mitochondrion] | several | - | Stard3 | -
cholesterol intracellular transport | chsterol c [endoplasmic reticulum] <-> chsterol c [mitochondrion] | several | - | Stard3 | -
cholesterol intracellular transport | chsterol c [cytosol] <-> chsterol c [mitochondrion] | several | - | Stard3 | -
CTP diffusion in mitochondrion | ctp c9h12n3o14p3 [cytosol] <-> ctp c9h12n3o14p3 [mitochondrion] | several | - | Slc25a36 | -
cytidine facilated transport in mitochondria | cytidine [cytosol] <-> cytidine [mitochondrion] | several | - | LOC100754792 | -
diacylglycerol mitochondrion transport | Diacylglycerol [cytosol] -> Diacylglycerol [mitochondrion] | several | - | LOC100765800 or LOC100766093 | -
deoxycytidine facilated transport in mitochondria | deoxycytidine [cytosol] <-> deoxycytidine [mitochondrion] | several | - | LOC100754792 | -
lipid, flip-flop intracellular transport | all trans decaprenyl diphosphate [cytosol] <-> all trans decaprenyl diphosphate [mitochondrion] | several | - | - | -
deoyguanosine transport in mitochondria | deoxyguanosine [cytosol] <-> deoxyguanosine [mitochondrion] | several | - | - | -
D-lactate transport, mitochondrial | proton [cytosol] + (r)-lactate [cytosol] <-> proton [mitochondrion] + (r)-lactate [mitochondrion] | several | - | Slc16a1 | -
dATP transport via ADP antiport | adp c10h12n5o10p2 [mitochondrion] + datp c10h12n5o12p3 [cytosol] -> adp c10h12n5o10p2 [cytosol] + datp c10h12n5o12p3 [mitochondrion] | several | - | Slc25a19 | -
dATP transport via ATP antiport | atp c10h12n5o13p3 [mitochondrion] + datp c10h12n5o12p3 [cytosol] -> atp c10h12n5o13p3 [cytosol] + datp c10h12n5o12p3 [mitochondrion] | several | - | Slc25a19 | -
dUTP transport via ADP antiport | adp c10h12n5o10p2 [mitochondrion] + dutp c9h11n2o14p3 [cytosol] -> adp c10h12n5o10p2 [cytosol] + dutp c9h11n2o14p3 [mitochondrion] | several | - | Slc25a19 | -
dUTP transport via ATP antiport | atp c10h12n5o13p3 [mitochondrion] + dutp c9h11n2o14p3 [cytosol] -> atp c10h12n5o13p3 [cytosol] + dutp c9h11n2o14p3 [mitochondrion] | several | - | Slc25a19 | -
dTTP transport via ATP antiport | atp c10h12n5o13p3 [mitochondrion] + dttp c10h13n2o14p3 [cytosol] -> atp c10h12n5o13p3 [cytosol] + dttp c10h13n2o14p3 [mitochondrion] | several | - | Slc25a19 | -
dTTP transport via ADP antiport | adp c10h12n5o10p2 [mitochondrion] + dttp c10h13n2o14p3 [cytosol] -> adp c10h12n5o10p2 [cytosol] + dttp c10h13n2o14p3 [mitochondrion] | several | - | Slc25a19 | -
dCTP transport via ADP antiport | adp c10h12n5o10p2 [mitochondrion] + dctp c9h12n3o13p3 [cytosol] -> adp c10h12n5o10p2 [cytosol] + dctp c9h12n3o13p3 [mitochondrion] | several | - | Slc25a19 | -
dCTP transport via ATP antiport | atp c10h12n5o13p3 [mitochondrion] + dctp c9h12n3o13p3 [cytosol] -> atp c10h12n5o13p3 [cytosol] + dctp c9h12n3o13p3 [mitochondrion] | several | - | Slc25a19 | -
dGTP transport via ATP antiport | atp c10h12n5o13p3 [mitochondrion] + dgtp c10h12n5o13p3 [cytosol] -> atp c10h12n5o13p3 [cytosol] + dgtp c10h12n5o13p3 [mitochondrion] | several | - | Slc25a19 | -
dGTP transport via ADP antiport | adp c10h12n5o10p2 [mitochondrion] + dgtp c10h12n5o13p3 [cytosol] -> adp c10h12n5o10p2 [cytosol] + dgtp c10h12n5o13p3 [mitochondrion] | several | - | Slc25a19 | -
iron (II) transport | proton [cytosol] + iron (fe2+) [cytosol] -> proton [mitochondrion] + iron (fe2+) [mitochondrion] | several | - | Slc25a37 or Slc25a28 | -
formate mitochondrial transport | formate [mitochondrion] <-> formate [cytosol] | several | - | - | -
Fumarate:sulfite antiport, mitochondrial | fumarate [cytosol] + sulfite [mitochondrion] <-> sulfite [cytosol] + fumarate [mitochondrion] | several | - | Slc25a10 | -
Fumarate:sulfate antiport, mitochondrial | fumarate [cytosol] + sulfate [mitochondrion] <-> sulfate [cytosol] + fumarate [mitochondrion] | several | - | Slc25a10 | -
fumarate transport, mitochondrial | fumarate [cytosol] + phosphate [mitochondrion] <-> phosphate [cytosol] + fumarate [mitochondrion] | several | - | Slc25a10 | -
Fumarate:thiosulfate antiport, mitochondrial | fumarate [cytosol] + thiosulfate [mitochondrion] <-> fumarate [mitochondrion] + thiosulfate [cytosol] | several | - | Slc25a10 | -
Dicarboxylate/tricarboxylate carrier (fum:succ), mitochondrial | fumarate [cytosol] + succinate [mitochondrion] <-> succinate [cytosol] + fumarate [mitochondrion] | several | - | Slc25a10 | -
Dicarboxylate/tricarboxylate carrier (fum:mal-L), mitochondrial | fumarate [cytosol] + (s)-malate(2-) [mitochondrion] <-> (s)-malate(2-) [cytosol] + fumarate [mitochondrion] | several | - | Slc25a10 | -
alpha-ketoglutarate/malate transporter | 2-oxoglutarate [mitochondrion] + (s)-malate(2-) [cytosol] <-> 2-oxoglutarate [cytosol] + (s)-malate(2-) [mitochondrion] | several | - | Slc25a11 or Slc25a10 | -
Mitochondrial Carrier (MC) TCDB:2.A.29.7.2 | 2-oxoglutarate [cytosol] + cis-aconitate [mitochondrion] <-> 2-oxoglutarate [mitochondrion] + cis-aconitate [cytosol] | several | - | Slc25a1 | -
Mitochondrial Carrier (MC) TCDB:2.A.29.7.2 | cis-aconitate [cytosol] + citrate [mitochondrion] <-> citrate [cytosol] + cis-aconitate [mitochondrion] | several | - | Slc25a1 | -
Mitochondrial Carrier (MC) TCDB:2.A.29.7.2 | cis-aconitate [cytosol] + isocitrate [mitochondrion] <-> cis-aconitate [mitochondrion] + isocitrate [cytosol] | several | - | Slc25a1 | -
Mitochondrial Carrier (MC) TCDB:2.A.29.7.2 | cis-aconitate [mitochondrion] + (s)-malate(2-) [cytosol] <-> cis-aconitate [cytosol] + (s)-malate(2-) [mitochondrion] | several | - | Slc25a1 | -
Mitochondrial Carrier (MC) TCDB:2.A.29.7.2 | cis-aconitate [mitochondrion] + oxalate [cytosol] <-> cis-aconitate [cytosol] + oxalate [mitochondrion] | several | - | Slc25a1 | -
Mitochondrial Carrier (MC) TCDB:2.A.29.7.2 | cis-aconitate [mitochondrion] + phosphoenolpyruvate [cytosol] <-> cis-aconitate [cytosol] + phosphoenolpyruvate [mitochondrion] | several | - | Slc25a1 | -
Mitochondrial Carrier (MC) TCDB:2.A.29.7.2 | succinate [cytosol] + cis-aconitate [mitochondrion] <-> succinate [mitochondrion] + cis-aconitate [cytosol] | several | - | Slc25a1 | -
succinate transport, mitochondrial | succinate [cytosol] + phosphate [mitochondrion] <-> phosphate [cytosol] + succinate [mitochondrion] | several | - | Slc25a10 | -
Dicarboxylate/tricarboxylate carrier (akg:succ), mitochondrial | 2-oxoglutarate [cytosol] + succinate [mitochondrion] <-> 2-oxoglutarate [mitochondrion] + succinate [cytosol] | several | - | Slc25a10 | -
Mitochondrial Carrier (MC) TCDB:2.A.29.7.2 | 2-oxoglutarate [cytosol] + citrate [mitochondrion] <-> 2-oxoglutarate [mitochondrion] + citrate [cytosol] | several | - | Slc25a1 | -
Mitochondrial Carrier (MC) TCDB:2.A.29.7.2 | 2-oxoglutarate [cytosol] + cis-aconitate(3-); (1z)-prop-1-ene-1,2,3-tricarboxylat [mitochondrion] <-> 2-oxoglutarate [mitochondrion] + cis-aconitate(3-); (1z)-prop-1-ene-1,2,3-tricarboxylat [cytosol] | several | - | Slc25a1 | -
Mitochondrial Carrier (MC) TCDB:2.A.29.7.2 | citrate [mitochondrion] + cis-aconitate(3-); (1z)-prop-1-ene-1,2,3-tricarboxylat [cytosol] <-> citrate [cytosol] + cis-aconitate(3-); (1z)-prop-1-ene-1,2,3-tricarboxylat [mitochondrion] | several | - | Slc25a1 | -
Mitochondrial Carrier (MC) TCDB:2.A.29.7.2 | succinate [cytosol] + cis-aconitate(3-); (1z)-prop-1-ene-1,2,3-tricarboxylat [mitochondrion] <-> succinate [mitochondrion] + cis-aconitate(3-); (1z)-prop-1-ene-1,2,3-tricarboxylat [cytosol] | several | - | Slc25a1 | -
Mitochondrial Carrier (MC) TCDB:2.A.29.7.2 | (s)-malate(2-) [cytosol] + cis-aconitate(3-); (1z)-prop-1-ene-1,2,3-tricarboxylat [mitochondrion] <-> (s)-malate(2-) [mitochondrion] + cis-aconitate(3-); (1z)-prop-1-ene-1,2,3-tricarboxylat [cytosol] | several | - | Slc25a1 | -
Mitochondrial Carrier (MC) TCDB:2.A.29.7.2 | oxalate [cytosol] + cis-aconitate(3-); (1z)-prop-1-ene-1,2,3-tricarboxylat [mitochondrion] <-> oxalate [mitochondrion] + cis-aconitate(3-); (1z)-prop-1-ene-1,2,3-tricarboxylat [cytosol] | several | - | Slc25a1 | -
Mitochondrial Carrier (MC) TCDB:2.A.29.7.2 | proton [cytosol] + 2-oxoglutarate [mitochondrion] + cis-aconitate(3-); (1z)-prop-1-ene-1,2,3-tricarboxylat [cytosol] -> proton [mitochondrion] + 2-oxoglutarate [cytosol] + cis-aconitate(3-); (1z)-prop-1-ene-1,2,3-tricarboxylat [mitochondrion] | several | - | Slc25a1 | -
Mitochondrial Carrier (MC) TCDB:2.A.29.7.2 | phosphoenolpyruvate [cytosol] + cis-aconitate(3-); (1z)-prop-1-ene-1,2,3-tricarboxylat [mitochondrion] <-> phosphoenolpyruvate [mitochondrion] + cis-aconitate(3-); (1z)-prop-1-ene-1,2,3-tricarboxylat [cytosol] | several | - | Slc25a1 | -
Mitochondrial Carrier (MC) TCDB:2.A.29.7.2 | proton [cytosol] + succinate [mitochondrion] + cis-aconitate(3-); (1z)-prop-1-ene-1,2,3-tricarboxylat [cytosol] -> proton [mitochondrion] + succinate [cytosol] + cis-aconitate(3-); (1z)-prop-1-ene-1,2,3-tricarboxylat [mitochondrion] | several | - | Slc25a1 | -
Mitochondrial Carrier (MC) TCDB:2.A.29.2.2 | succinate [cytosol] + sulfate [mitochondrion] <-> succinate [mitochondrion] + sulfate [cytosol] | several | - | Slc25a10 | -
Malate:sulfate antiport, mitochondrial | sulfate [mitochondrion] + (s)-malate(2-) [cytosol] <-> sulfate [cytosol] + (s)-malate(2-) [mitochondrion] | several | - | Slc25a10 | -
citrate transport, mitochondrial | citrate [cytosol] + (s)-malate(2-) [mitochondrion] <-> citrate [mitochondrion] + (s)-malate(2-) [cytosol] | several | - | Slc25a1 | -
citrate transport, mitochondrial | citrate [cytosol] + phosphoenolpyruvate [mitochondrion] <-> citrate [mitochondrion] + phosphoenolpyruvate [cytosol] | several | - | Slc25a1 | -

Subsystem: TRANSPORT, MITOCHONDRIAL